Vitamin B6 metabolism in Acinetobacter equi
Subsystem of KBase model GCF_001307195.1, a genome-scale metabolic model of Acinetobacter equi. It holds 9 reactions and 7 genes.
The model file names no subsystems; reactions are grouped by the subsystem or pathway that their identifiers have in BiGG, VMH, KEGG or MetaCyc, so a group may be only a fragment of its pathway.

reaction | equation | compartment | EC | gene rule | PMID
rxn04070_c0: pyridoxine 5'-phosphate synthase | 1-deoxy-D-xylulose5-phosphate + 3-Amino-2-oxopropyl phosphate → 2 H2O + Phosphate + H+ + Pyridoxine phosphate | cytosol | 2.6.99.2 | AOY20_RS13615 | -
rxn00209_c0: Pyridoxine 5-phosphate:oxygen oxidoreductase (deaminating) | O2 + Pyridoxine phosphate → Pyridoxal phosphate + H2O2 | cytosol | 1.4.3.5 | AOY20_RS04810 | -
rxn01331_c0: D-erythrose 4-phosphate:NAD+ oxidoreductase | H2O + NAD + D-Erythrose4-phosphate → NADH + 2 H+ + 4-Phosphoerythronate | cytosol | 1.2.1.72 | AOY20_RS13545 | -
rxn02939_c0: 4-phospho-D-erythronate:NAD+ 2-oxidoreductase | NAD + 4-Phosphoerythronate ⇌ NADH + H+ + 2-Oxo-3-hydroxy-4-phosphobutanoate | cytosol | 1.1.1.290 | AOY20_RS13180 | -
rxn03445_c0: O-Phospho-4-hydroxy-L-threonine:2-oxoglutarate aminotransferase | 2-Oxoglutarate + 4-(Phosphonooxy)-threonine ⇌ L-Glutamate + 2-Oxo-3-hydroxy-4-phosphobutanoate | cytosol | 2.6.1.52 | AOY20_RS13985 | -
rxn00208_c0: Pyridoxamine-5'-phosphate:oxygen oxidoreductase (deaminating) | H2O + O2 + Pyridoxamine phosphate → NH3 + Pyridoxal phosphate + H2O2 | cytosol | 1.4.3.5 | AOY20_RS04810 | -
rxn03951_c0: NAD-dependent threonine 4-phosphate dehydrogenase | NAD + 4-(Phosphonooxy)-threonine ⇌ NADH + H+ + 2-Amino-3-oxo-4-phosphonooxybutyrate | cytosol | 1.1.1.262 | AOY20_RS06775 | -
rxn03446_c0: O-Phospho-4-hydroxy-L-threonine phospho-lyase (adding water) | H2O + 4-(Phosphonooxy)-threonine → Phosphate + 4-Hydroxy-L-threonine | cytosol | 4.2.3.1 | AOY20_RS02980 | -
rxn05144_c0: Pyridoxal 5-phosphate synthase | L-Glutamine + Glyceraldehyde3-phosphate + D-Ribulose5-phosphate → 3 H2O + Phosphate + Pyridoxal phosphate + L-Glutamate + H+ | cytosol | - | - | -

Genes: AOY20_RS13615, AOY20_RS13545, AOY20_RS04810, AOY20_RS06775, AOY20_RS13180, AOY20_RS02980, AOY20_RS13985